One subsystem of P3_B4 (Mvgnu/glyclact), a genome-scale metabolic model of an organism or community that the file does not name: 15 reactions and 12 genes.
The model file names no subsystems; reactions are grouped by the subsystem or pathway that their identifiers have in BiGG, VMH, KEGG or MetaCyc, so a group may be only a fragment of its pathway.

- Acetaldehyde + Acetyl-CoA + H+ + Nicotinamide adenine dinucleotide - reduced <=> S-acetoin + Coenzyme A + Nicotinamide adenine dinucleotide in the cytosol. AAAN, no gene assigned.
- (R)-3-Hydroxybutanoate + Nicotinamide adenine dinucleotide <=> Acetoacetate + H+ + Nicotinamide adenine dinucleotide - reduced in the cytosol. 3-HYDROXYBUTYRATE-DEHYDROGENASE-RXN (EC 1.1.1.30), encoded by IMMFLOJA_01357.
- R R 2 3 Butanediol + Nicotinamide adenine dinucleotide <=> R Acetoin + H+ + Nicotinamide adenine dinucleotide - reduced in the cytosol. R R  butanediol dehydrogenase (EC 1.1.1.4), encoded by IMMFLOJA_02905.
- R Acetoin + Nicotinamide adenine dinucleotide => Diacetyl + H+ + Nicotinamide adenine dinucleotide - reduced in the cytosol. Acetoin dehydrogenase (EC 1.1.1.303), encoded by IMMFLOJA_00742.
- Diacetyl + Nicotinamide adenine dinucleotide - reduced + H+ => R Acetoin + Nicotinamide adenine dinucleotide in the cytosol. ACTD_1, encoded by IMMFLOJA_00101.
- R Acetoin + Nicotinamide adenine dinucleotide phosphate => Diacetyl + H+ + Nicotinamide adenine dinucleotide phosphate - reduced in the cytosol. Acetoin dehydrogenase, encoded by IMMFLOJA_00742.
- Diacetyl + Nicotinamide adenine dinucleotide - reduced + H+ => S-acetoin + Nicotinamide adenine dinucleotide in the cytosol. SAOR, encoded by IMMFLOJA_00101.
- Butanal + H+ + Nicotinamide adenine dinucleotide - reduced <=> 1-Butanol + Nicotinamide adenine dinucleotide in the cytosol. Butanol synthase (EC 1.1.1.-), encoded by IMMFLOJA_01467 or IMMFLOJA_02594.
- Butanal + H+ + Nicotinamide adenine dinucleotide phosphate - reduced => 1-Butanol + Nicotinamide adenine dinucleotide phosphate in the cytosol. Butanol synthase (NADPH) (EC 1.1.1.-, 1.1.1.1, 1.1.1.188, 1.1.1.2, 1.1.1.21), no gene assigned.
- ATP + Butyrate (n-C4:0) <=> ADP + Butanoyl phosphate in the cytosol. Butyrate kinase (EC 2.7.2.7), encoded by IMMFLOJA_01499.
- Butanoyl-CoA + Phosphate <=> Butanoyl phosphate + Coenzyme A in the cytosol. Phosphate butyryltransferase (EC 2.3.1.19), encoded by IMMFLOJA_01501 or IMMFLOJA_03192.
- Acetoacetyl-CoA + H+ + Nicotinamide adenine dinucleotide phosphate - reduced <=> (S)-3-Hydroxybutanoyl-CoA + Nicotinamide adenine dinucleotide phosphate in the cytosol. 3-Hydroxybutanoyl-CoA:NADP+ oxidoreductase (EC 1.1.1.157, 1.1.1.35), encoded by IMMFLOJA_02710.
- CO2 + H2O <=> H+ + Bicarbonate in the cytosol. HCO3 equilibration reaction (EC 4.2.1.1), encoded by IMMFLOJA_04314 (can also be spontaneous).
- Crotonoyl-CoA + H+ + Nicotinamide adenine dinucleotide phosphate - reduced => Butanoyl-CoA + Nicotinamide adenine dinucleotide phosphate in the cytosol. T2ECR, encoded by IMMFLOJA_02713.
- 4 H+ + Vinylacetyl-CoA <=> Crotonyl-CoA in the cytosol. VACOAI_2, no gene assigned.

Genes: IMMFLOJA_00742, IMMFLOJA_00101, IMMFLOJA_01357, IMMFLOJA_02905, IMMFLOJA_01467, IMMFLOJA_02594, IMMFLOJA_01499, IMMFLOJA_02710, IMMFLOJA_04314, IMMFLOJA_01501, IMMFLOJA_03192, IMMFLOJA_02713

Subsystem: Butanoate metabolism